One subsystem of Generated by homology with MetaCyc database (JunGeng/Microbiota-D3), a genome-scale metabolic model of Blautia hansenii DSM 20583: 3 reactions and 3 genes.

1. guanosine phosphorylase, EC 2.4.2.15, 2.4.2.1
   guanosine + phosphate <=> guanine + alpha-D-ribose-1-phosphate  (system)
   Genes: CGC63_RS13960 [WP_009246661.1]

2. uridine phosphorylase, EC 2.4.2.2, 2.4.2.3
   phosphate + uridine <=> alpha-D-ribose-1-phosphate + uracil  (system)
   Genes: CGC63_RS13985 [WP_004220526.1]

3. cytidine kinase, EC 2.7.1.213
   ATP + cytidine => ADP + CMP + H+  (system)
   Genes: udk [WP_009246350.1]

Genes: CGC63_RS13960, udk, CGC63_RS13985

Subsystem: nucleoside and nucleotide degradation (archaea)